One subsystem of AGORA2 Escherichia coli PA13, a genome-scale metabolic model of Escherichia coli PA13, version 2.01: 23 reactions and 31 genes.

reaction | equation | compartment | EC | gene rule | PMID
aconitase (half-reaction A, Citrate hydro-lyase) | Citrate <-> cis-Aconitate + H2O | cytosol | 4.2.1.3 | BC07_RS00335 or (BC07_RS16725 and BC07_RS16725) | -
aconitase (half-reaction B, Isocitrate hydro-lyase) | cis-Aconitate + H2O <-> Isocitrate | cytosol | 4.2.1.3 | BC07_RS00335 or (BC07_RS16725 and BC07_RS16725) | -
isocitrate dehydrogenase NAD irreversible | Isocitrate + NAD+ -> 2-Oxoglutarate + CO2 + NADH | cytosol | - | - | -
2-oxoglutarate dehydrogenase | 2-Oxoglutarate + H+ + Thiamine diphosphate -> 3-Carboxy-1-hydroxypropyl-ThPP + CO2 | cytosol | 1.2.4.2 | 1051350.3.5157_13.peg or 1051350.3.805_11.peg or 1051350.3.806_12.peg | -
3-Carboxy-1-hydroxypropyl-ThPP:lipoamide | 3-Carboxy-1-hydroxypropyl-ThPP + lipoamide <-> S-Succinyldihydrolipoamide + Thiamine diphosphate | cytosol | 1.2.4.2 | 1051350.3.5157_13.peg or 1051350.3.805_11.peg or 1051350.3.806_12.peg | -
Isocitrate Dehydrogenase (NADP) | Isocitrate + NADP+ -> 2-Oxoglutarate + CO2 + NADPH | cytosol | 1.1.1.42 | 1051350.3.1375_7.peg | -
Isocitrate lyase | Isocitrate -> glyoxylate + Succinate | cytosol | 4.1.3.1 | 1051350.3.4639_41.peg | -
succinate dehydrogenase | FAD + Succinate -> FADH2 + Fumarate | cytosol | - | - | -
fumarate reductase | Fumarate + Menaquinol 8 -> Menaquinone 8 + Succinate | cytosol | 1.3.99.1 | 1051350.3.4812_26.peg or 1051350.3.4813_24.peg | -
succinate dehydrogenase (irreversible) (menaquinone8) | Menaquinone 8 + Succinate -> Fumarate + Menaquinol 8 | cytosol | - | 1051350.3.800_29.peg or 1051350.3.801_33.peg | -
fumarate reductase | 2-Demethylmenaquinol 8 + Fumarate -> 2-Demethylmenaquinone 8 + Succinate | cytosol | 1.3.99.1 | 1051350.3.4812_26.peg or 1051350.3.4813_24.peg | -
succinate dehydrogenase (irreversible) | Ubiquinone-8 + Succinate -> Fumarate + Ubiquinol-8 | cytosol | 1.3.5.2 | 1051350.3.800_29.peg or 1051350.3.801_33.peg | -
fumarate reductase | Fumarate + Ubiquinol-8 -> Ubiquinone-8 + Succinate | cytosol | 1.3.99.1 | - | -
succinyl-CoA synthetase (ADP-forming) | ATP + CoA + Succinate <-> ADP + phosphate + Succinyl-CoA | cytosol | 6.2.1.5 | 1051350.3.807_21.peg or 1051350.3.808_20.peg | -
succinyl-CoA:enzyme N6-(dihydrolipoyl)lysine S-succinyltransferase, irreversible | dihydrolipoamide + Succinyl-CoA -> S-Succinyldihydrolipoamide + CoA | cytosol | - | 1051350.3.5157_13.peg or 1051350.3.805_11.peg or 1051350.3.806_12.peg | -
Fumarase | Fumarate + H2O <-> L-malate | cytosol | 4.2.1.2 | 1051350.3.1855_36.peg or 1051350.3.1856_34.peg or 1051350.3.4780_35.peg or 1051350.3.4798_36.peg or 1051350.3.812_37.peg | -
(S)-Malate:FAD oxidoreductase, irreversible | FAD + L-malate -> FADH2 + Oxaloacetate | cytosol | - | BC07_RS11570 | -
Malate Dehydrogenase | L-malate + NAD+ <-> H+ + NADH + Oxaloacetate | cytosol | 1.1.1.299, 1.1.1.37 | 1051350.3.3796_38.peg | -
Oxaloacetate synthase, reversible | Citrate + CoA + H+ <-> Acetyl-CoA + H2O + Oxaloacetate | cytosol | 2.3.3.1, 2.3.3.3, 4.1.3.7 | 1051350.3.798.peg | -
phosphoenolpyruvate carboxykinase | ATP + Oxaloacetate -> ADP + CO2 + Phosphoenolpyruvate | cytosol | 4.1.1.49 | - | -
malic enzyme (NAD) | L-malate + NAD+ -> CO2 + NADH + Pyruvate | cytosol | 1.1.1.38 | BC07_RS23490 | -
Citrate Lyase | Citrate -> Acetate + Oxaloacetate | cytosol | 4.1.3.6 | BC07_RS20695 or BC07_RS20700 or BC07_RS20690 | -
succinate dehyrdogenase | FADH2 + Ubiquinone-8 <-> FAD + Ubiquinol-8 | cytosol | 1.3.99.1 | ((BC07_RS01945 or BC07_RS20240) and (BC07_RS01940 or BC07_RS20245)) or BC07_RS0124225 or BC07_RS20250 | -

Subsystem: Citric acid cycle